One subsystem of AGORA2 Bacillus cereus BAG1X2 2, a genome-scale metabolic model of Bacillus cereus BAG1X2 2, version 2.01: 5 reactions and 8 genes.

reaction | equation | compartment | EC | gene rule | PMID
GTP Cyclohydrolase I | GTP + H2O -> 7,8-dihydroneopterin 3-triphosphate(4-) + Formate + H+ | cytosol | 3.5.4.16 | 1053174.3.4096_1.peg or 1053174.3.6060_1.peg | -
6-Pyruvoyltetrahydropterin Synthase | 7,8-dihydroneopterin 3-triphosphate(4-) -> 6-pyruvoyl-5,6,7,8-tetrahydropterin + triphosphate(5-) | cytosol | 4.2.3.12 | WP_000368414.1 or WP_002090553.1 | -
Tetrahydrobiopterin-4A-Carbinolamine Dehydratase | 4a-hydroxytetrahydrobiopterin -> 6,7-dihydrobiopterin + H2O | cytosol | - | WP_016080229.1 or ICK_RS05860 | -
6, 7-Dihydropteridine Reductase | 6,7-dihydrobiopterin + H+ + NADH -> NAD+ + 5,6,7,8-tetrahydrobiopterin | cytosol | 1.5.1.34 | ICK_RS12465 or ICK_RS11295 | -
NADPH:6, 7-Dihydropteridine Oxidoreductase Ec:1.5.1.34 | 6,7-dihydrobiopterin + H+ + NADPH -> NADP+ + 5,6,7,8-tetrahydrobiopterin | cytosol | - | ICK_RS11295 or ICK_RS12465 | -

Genes: ICK_RS12465, ICK_RS11295, 1053174.3.4096_1.peg, 1053174.3.6060_1.peg, WP_000368414.1, WP_002090553.1, WP_016080229.1, ICK_RS05860

Subsystem: Tetrahydrobiopterin metabolism